One subsystem of Nostoc-punctiforme (paromita98/RECONSTRUCTION-OF-GENOME-SCALE-METABOLIC-MODEL), a genome-scale metabolic model of Nostoc punctiforme: 4 reactions and 2 genes.

reaction | equation | compartment | EC | gene rule | PMID
ATP:sulfate adenylyltransferase | ATP + Sulfate ⇌ PPi + APS | cytosol | 2.7.7.4 | NC_010628_1_6725392_6726510 | -
AMP,sulfite:glutathione-disulfide oxidoreductase (adenosine-5'-phosphosulfate-forming) | 2 GSH + APS → H+ + Oxidized glutathione + AMP + Sulfite | cytosol | 1.8.4.9 | - | -
sulphite reductase | 6 H+ + Sulfite + 6 Reducedferredoxin → 3 H2O + H2S + 6 Oxidizedferredoxin | cytosol | 1.8.7.1 | NC_010628_1_1882445_1880916 | -
ATP:selenate adenylyltransferase | ATP + Selenate → PPi + H+ + Adenylylselenate | cytosol | 2.7.7.4 | NC_010628_1_6725392_6726510 | -

Subsystem: assimilatory sulfate reduction II